One subsystem of AGORA2 Helicobacter pylori SJM180, a genome-scale metabolic model of Helicobacter pylori SJM180, version 2.01: 3 reactions and 4 genes.
Reactions are grouped by the subsystem they have in other AGORA2 strains.

- 4-Aminobutanal + Water + Nicotinamide adenine dinucleotide → 4-Aminobutanoate + 2 proton + Nicotinamide adenine dinucleotide - reduced in the cytoplasm. Aminobutyraldehyde Dehydrogenase (EC 1.2.1.-, 1.2.1.19, 1.2.1.3), encoded by WP_000860893.1 or HPSJM_RS05715.
- L-aspartate + proton → beta-alanine + Carbon dioxide in the cytoplasm. Aspartate 1-Decarboxylase (EC 4.1.1.11, 4.1.1.15), encoded by 765962.4.38.peg.
- Anserine + Water ⇌ 3-Methylhistidine + beta-alanine in the cytoplasm. beta-Alanyl-N(pai)-methyl-L-histidine hydrolase, encoded by HPSJM_RS02070.

Subsystem: Beta-alanine metabolism